Drug metabolism - cytochrome P450 in Ligilactobacillus ruminis S23
Subsystem of Lactobacillus ruminis S23 (Tjmoutinho/Lactobacillus), a genome-scale metabolic model of Ligilactobacillus ruminis S23. It holds 3 reactions and 5 genes.
The model file names no subsystems; reactions are grouped by the subsystem or pathway that their identifiers have in BiGG, VMH, KEGG or MetaCyc, so a group may be only a fragment of its pathway.

reaction | equation | compartment | EC | gene rule | PMID
4-hydroxy-5-phenyltetrahydro-1,3-oxazin-2-one:NAD+ oxidoreductase | NAD + 4-Hydroxy-5-phenyltetrahydro-1,3-oxazin-2-one <=> NADH + H+ + 5-Phenyl-1,3-oxazinane-2,4-dione | cytosol | 1.1.1.1 | 1402207_._4_._peg_._1086 or 1402207_._4_._peg_._1355 or 1402207_._4_._peg_._1640 or 1402207_._4_._peg_._1762 or 1402207_._4_._peg_._1801 | -
alcophosphamide:NAD+ oxidoreductase | NADH + H+ + Aldophosphamide <=> NAD + Alcophosphamide | cytosol | 1.1.1.1 | 1402207_._4_._peg_._1086 or 1402207_._4_._peg_._1355 or 1402207_._4_._peg_._1640 or 1402207_._4_._peg_._1762 or 1402207_._4_._peg_._1801 | -
2-phenyl-1,3-propanediol monocarbamate:NAD+ oxidoreductase | NAD + 2-Phenyl-1,3-propanediol monocarbamate <=> NADH + H+ + 3-Carbamoyl-2-phenylpropionaldehyde | cytosol | 1.1.1.1 | 1402207_._4_._peg_._1086 or 1402207_._4_._peg_._1355 or 1402207_._4_._peg_._1640 or 1402207_._4_._peg_._1762 or 1402207_._4_._peg_._1801 | -

Genes: 1402207_._4_._peg_._1086, 1402207_._4_._peg_._1355, 1402207_._4_._peg_._1640, 1402207_._4_._peg_._1762, 1402207_._4_._peg_._1801